Cardiolipin Biosynthesis CL(18:1(9Z)/16:0/14:0/22:6(4Z,7Z,10Z,13Z,16Z,19Z)) (SMP0291494)

Organism: Mus musculus
Category: Metabolite Pathway / Metabolic

Summary
Cardiolipin (CL) is an important component of the inner mitochondrial membrane where it constitutes about 20% of the total lipid composition. It is essential for the optimal function of numerous enzymes that are involved in mitochondrial energy metabolism (Wikipedia). Cardiolipin biosynthesis occurs mainly in the mitochondria, but there also exists an alternative synthesis route for CDP-diacylglycerol that takes place in the endoplasmic reticulum. This second route may supplement this pathway. All membrane-localized enzymes are coloured dark green in the image. First, dihydroxyacetone phosphate (or glycerone phosphate) from glycolysis is used by the cytosolic enzyme glycerol-3-phosphate dehydrogenase [NAD(+)] to synthesize sn-glycerol 3-phosphate. Second, the mitochondrial outer membrane enzyme glycerol-3-phosphate acyltransferase esterifies an acyl-group to the sn-1 position of sn-glycerol 3-phosphate to form 1-acyl-sn-glycerol 3-phosphate (lysophosphatidic acid or LPA). Third, the enzyme 1-acyl-sn-glycerol-3-phosphate acyltransferase converts LPA into phosphatidic acid (PA or 1,2-diacyl-sn-glycerol 3-phosphate) by esterifying an acyl-group to the sn-2 position of the glycerol backbone. PA is then transferred to the inner mitochondrial membrane to continue cardiolipin synthesis. Fourth, magnesium-dependent phosphatidate cytidylyltransferase catalyzes the conversion of PA into CDP-diacylglycerol. Fifth, CDP-diacylglycerol--glycerol-3-phosphate 3-phosphatidyltransferase synthesizes phosphatidylglycerophosphate (PGP). Sixth, phosphatidylglycerophosphatase and protein-tyrosine phosphatase dephosphorylates PGP to form phosphatidylglycerol (PG). Last, cardiolipin synthase catalyzes the synthesis of cardiolipin by transferring a phosphatidyl group from a second CDP-diacylglycerol to PG. It requires a divalent metal cation cofactor.

Reactions among these elements
1. Cytidine triphosphate + PA(18:1(9Z)/16:0) => Pyrophosphate + CDP-DG(18:1(9Z)/16:0); catalysed by Phosphatidate cytidylyltransferase 2 (Cds2)
2. Dihydroxyacetone phosphate + NADH => Glycerol 3-phosphate + NAD; catalysed by Glycerol-3-phosphate dehydrogenase [NAD(+)], cytoplasmic (Gpd1)
3. CDP-DG(18:1(9Z)/16:0) + Glycerol 3-phosphate => PGP(18:1(9Z)/16:0) + Cytidine monophosphate; catalysed by CDP-diacylglycerol--glycerol-3-phosphate 3-phosphatidyltransferase, mitochondrial (Pgs1)
4. Oleoyl-CoA + Glycerol 3-phosphate => Coenzyme A + LysoPA(18:1(9Z)/0:0); catalysed by Glycerol-3-phosphate acyltransferase (Gpam), glycerol-3-phosphate acyltransferase

Proteins
Glycerol-3-phosphate dehydrogenase [NAD(+)], cytoplasmic (Gpd1, P13707); Glycerol-3-phosphate dehydrogenase [NAD(+)], cytoplasmic (Gpd1, Q5DTS5); 1-Acyl-sn-glycerol-3-phosphate acyltransferase epsilon (Agpat5, Q9D1E8); 1-acyl-sn-glycerol-3-phosphate acyltransferase epsilon (Agpat5, Q8CGN6); Phosphatidate cytidylyltransferase 2 (Cds2, Q99L43); Phosphatidate cytidylyltransferase 2 (Cds2, Q6NSU1); CDP-diacylglycerol--glycerol-3-phosphate 3-phosphatidyltransferase, mitochondrial (Pgs1, Q8BHF7); CDP-diacylglycerol--glycerol-3-phosphate 3-phosphatidyltransferase, mitochondrial (Pgs1, Q8R4R7); Phosphatidylglycerophosphatase and protein-tyrosine phosphatase 1 (Ptpmt1, Q66GT5); Phosphatidylglycerophosphatase and protein-tyrosine phosphatase 1 (Ptpmt1, Q9D622); Glycerol-3-phosphate acyltransferase; Cardiolipin synthase

Genes in the diagram
Gpam, Crls1

Metabolites
CDP-DG(18:1(9Z)/16:0); Coenzyme A; Cytidine monophosphate; Cytidine triphosphate; Dihydroxyacetone phosphate; Glycerol 3-phosphate; Hydrogen Ion; LysoPA(18:1(9Z)/0:0); NAD; NADH; Oleoyl-CoA; PA(18:1(9Z)/16:0); PG(16:0/16:0); PGP(18:1(9Z)/16:0); Phosphate; Pyrophosphate; Water

References
PMID 3027100, PMID 3755721, PMID 3015943, PMID 1721057, PMID 16682971, PMID 16141072